Benzoate degradation in Escherichia coli (strain B / BL21-DE3)
Subsystem of Path2Models BMID000000142338, a genome-scale metabolic model of Escherichia coli (strain B / BL21-DE3). It holds 8 reactions and 17 genes.
The model assigns no subsystems; reactions are grouped by the KEGG pathway of their KEGG reaction, so a group may be only a fragment of its pathway. Arrows are two-way because the pipeline did not curate directions.

reaction | equation | compartment | EC | gene rule | PMID
MNXR1863_i: (S)-3-Hydroxybutanoyl-CoA hydro-lyase | H2O + crotonoyl-CoA(4-) <-> (S)-3-hydroxybutanoyl-CoA(4-) | intracellular | 4.2.1.-, 4.2.1.116, 4.2.1.17, 4.2.1.55 | ECD_02265 or ECD_03737 | -
MNXR5688_i: (S)-3-Hydroxybutanoyl-CoA:NADP+ oxidoreductase | H(+) + acetoacetyl-CoA(4-) + NADPH <-> (S)-3-hydroxybutanoyl-CoA(4-) + NADP(+) | intracellular | 1.1.1.157, 1.1.1.35 | ECD_02265 or ECD_03737 | -
MNXR341_i: Acetyl-CoA:acetyl-CoA C-acetyltransferase | CoA + acetoacetyl-CoA(4-) <-> 2 acetyl-CoA(4-) | intracellular | 2.3.1.16, 2.3.1.9 | ECD_02151 or ECD_02692 | -
MNXR353_i: acetaldehyde:NAD+ oxidoreductase (CoA-acetylating) | H(+) + NADH(2-) + acetyl-CoA(4-) <-> CoA + acetaldehyde + NAD(+) | intracellular | 1.2.1.10 | ECD_00305 or ECD_01215 or ECD_02346 or MetaCyc_GIYE_1513_MONOMER or MetaCyc_GIYE_313_MONOMER or MetaCyc_GIYE_1249_MONOMER | -
MNXR2997_i: 4-hydroxy-2-oxopentanoate pyruvate-lyase (acetaldehyde-forming) | pyruvate + acetaldehyde <-> 4-hydroxy-2-oxopentanoate | intracellular | 4.1.3.39 | ECD_00306 or MetaCyc_GIYE_314_MONOMER | -
MNXR3976_i: R02601 | H2O + 2-Hydroxy-2,4-pentadienoate <-> 4-hydroxy-2-oxopentanoate | intracellular | 4.2.1.-, 4.2.1.80 | ECD_00304 or MetaCyc_GIYE_312_MONOMER | -
MNXR7517_i: benzene,NADH:oxygene 1,2-oxidoreductase | H(+) + NADH(2-) + benzene + dioxygen <-> cis-1,2-dihydrobenzene-1,2-diol + NAD(+) | intracellular | 1.14.12.3 | ECD_02432 | -
MNXR59574_i: R03966 | (3E)-2-oxohex-3-enedioate <-> (3E)-2-oxohex-3-enedioate | intracellular | 5.3.2.-, 5.3.2.6 | ECD_01419 or MetaCyc_GIYE_1452_MONOMER | -

Genes: ECD_02265, ECD_03737, ECD_02151, ECD_02692, ECD_00306, MetaCyc_GIYE_314_MONOMER, ECD_00304, MetaCyc_GIYE_312_MONOMER, ECD_02432, ECD_01419, MetaCyc_GIYE_1452_MONOMER, ECD_00305, ECD_01215, ECD_02346, MetaCyc_GIYE_1513_MONOMER, MetaCyc_GIYE_313_MONOMER, MetaCyc_GIYE_1249_MONOMER